Tetrahydrobiopterin metabolism in Acinetobacter baumannii Naval 78
Subsystem of AGORA2 Acinetobacter baumannii Naval 78, a genome-scale metabolic model of Acinetobacter baumannii Naval 78, version 2.01. It holds 3 reactions and 3 genes.

1. 6, 7-Dihydropteridine Reductase, EC 1.5.1.34
   6,7-dihydrobiopterin + proton + Nicotinamide adenine dinucleotide - reduced → Nicotinamide adenine dinucleotide + 5,6,7,8-tetrahydrobiopterin  (cytosol)
   Genes: ACINNAV78_RS20790 or ACINNAV78_RS09795

2. GTP Cyclohydrolase I, EC 3.5.4.16
   GTP + Water → 7,8-dihydroneopterin 3-triphosphate(4-) + Formate + proton  (cytosol)
   Genes: 903936.3.1880_1.peg

3. NADPH:6, 7-Dihydropteridine Oxidoreductase Ec:1.5.1.34
   6,7-dihydrobiopterin + proton + Nicotinamide adenine dinucleotide phosphate - reduced → Nicotinamide adenine dinucleotide phosphate + 5,6,7,8-tetrahydrobiopterin  (cytosol)
   Genes: ACINNAV78_RS20790 or ACINNAV78_RS09795

Genes: ACINNAV78_RS20790, ACINNAV78_RS09795, 903936.3.1880_1.peg